One subsystem of The Consensus Genome-Scale Metabolic Model of Yeast (hongzhonglu/digital_cell_course), a genome-scale metabolic model of Saccharomyces cerevisiae S288C: 15 reactions and 3 genes.

1. GDP-mannose antiport
   GDP-alpha-D-mannose [cytoplasm] + GMP [Golgi] => GDP-alpha-D-mannose [Golgi] + GMP [cytoplasm]
   Genes: VRG4
   Evidence: PMID 9395539

2. GDP-alpha-D-mannose transport
   GDP-alpha-D-mannose [cytoplasm] <=> GDP-alpha-D-mannose [Golgi]
   Genes: VRG4

3. UDPgalactose transport
   UDP-D-galactose [cytoplasm] => UDP-D-galactose [Golgi]
   Genes: HUT1
   Evidence: PMID 11284009

4. GDP transport
   GDP [Golgi] <=> GDP [cytoplasm]

5. H+ diffusion
   H+ [cytoplasm] <=> H+ [Golgi]

6. water diffusion
   H2O [cytoplasm] <=> H2O [Golgi]

7. ceramide transport
   ceramide backbone [Golgi] => ceramide backbone [cytoplasm]
   Note: pseudo-reaction part of the SLIMEr formalism (PR #112); units in mg/gDWh

8. inositol phosphomannosylinositol phosphoceramide transport
   inositol phosphomannosylinositol phosphoceramide backbone [Golgi] => inositol phosphomannosylinositol phosphoceramide backbone [cytoplasm]
   Note: pseudo-reaction part of the SLIMEr formalism (PR #112); units in mg/gDWh

9. inositol-P-ceramide transport
   inositol-P-ceramide backbone [Golgi] => inositol-P-ceramide backbone [cytoplasm]
   Note: pseudo-reaction part of the SLIMEr formalism (PR #112); units in mg/gDWh

10. mannosylinositol phosphorylceramide transport
   mannosylinositol phosphorylceramide backbone [Golgi] => mannosylinositol phosphorylceramide backbone [cytoplasm]
   Note: pseudo-reaction part of the SLIMEr formalism (PR #112); units in mg/gDWh

11. Copper-transporting ATPase (EC 3.6.3.54) (Cu(2+)-ATPase)
   ATP [cytoplasm] + H2O [cytoplasm] + Cu2(+) [cytoplasm] => ADP [cytoplasm] + H+ [cytoplasm] + phosphate [cytoplasm] + Cu2(+) [Golgi]
   Genes: CCC2
   Note: added after new annotation (PR #142)

12. phosphate transport
   phosphate [cytoplasm] <=> phosphate [Golgi]
   Note: added after Gapfilling (PR #185); rhea:32823; unknown transporter

13. UDP transport
   UDP [cytoplasm] <=> UDP [Golgi]
   Note: added after Gapfilling (PR #185); unknown transporter

14. UMP transport
   UMP [cytoplasm] <=> UMP [Golgi]
   Note: added after Gapfilling (PR #185); rhea:27926; unknown transporter

15. UDP-N-acetyl-alpha-D-glucosamine transport
   UDP-N-acetyl-alpha-D-glucosamine [cytoplasm] <=> UDP-N-acetyl-alpha-D-glucosamine [Golgi]
   Note: added after Gapfilling (PR #185); seed:rxn09342; unknown transporter

Genes: VRG4, HUT1, CCC2

Subsystem: Transport [c, g]